A KEGG organism pathway
Organism: Devosia sp. I507 (Prokaryotes > Bacteria > Alphaproteobacteria > Devosia) (part 1 of 7)
The steps and any description are KEGG's general ones. This genome's genes are matched to them by orthology.

## Reaction sequence 1
1) Acetyl-[acyl-carrier protein] + Malonyl-[acyl-carrier protein] <=> Acetoacetyl-[acp]. Acetyl-[acyl-carrier protein] + Malonyl-[acyl-carrier protein] <=> Acetoacetyl-[acp] + CO2 + Acyl-carrier protein (R04355, EC 2.3.1.179, 2.3.1.41). Catalysed by 3-oxoacyl-[acyl-carrier-protein] synthase I: C4375_06845; 3-oxoacyl-[acyl-carrier-protein] synthase II: fabF (C4375_00010).
2) Acetoacetyl-[acp] <=> (3R)-3-Hydroxybutanoyl-[acyl-carrier protein]. (3R)-3-Hydroxybutanoyl-[acyl-carrier protein] + NADP+ <=> Acetoacetyl-[acp] + NADPH + H+ (R04533, EC 1.1.1.100). Catalysed by 3-oxoacyl-[acyl-carrier protein] reductase: fabG (C4375_00020), C4375_00190, C4375_01945.
3) (3R)-3-Hydroxybutanoyl-[acyl-carrier protein] <=> But-2-enoyl-[acyl-carrier protein]. (3R)-3-Hydroxybutanoyl-[acyl-carrier protein] <=> But-2-enoyl-[acyl-carrier protein] + H2O (R04428, EC 4.2.1.59). Catalysed by 3-hydroxyacyl-[acyl-carrier protein] dehydratase / trans-2-decenoyl-[acyl-carrier protein] isomerase: C4375_06850; 3-hydroxyacyl-[acyl-carrier-protein] dehydratase: fabZ (C4375_18070).
4) But-2-enoyl-[acyl-carrier protein] <=> Butyryl-[acp]. Butyryl-[acp] + NAD+ <=> But-2-enoyl-[acyl-carrier protein] + NADH + H+ (R04429, EC 1.3.1.9). Catalysed by enoyl-[acyl-carrier protein] reductase / trans-2-enoyl-CoA reductase (NAD+): C4375_12650.
5) Butyryl-[acp] + Malonyl-[acyl-carrier protein] <=> 3-Oxohexanoyl-[acp]. Butyryl-[acp] + Malonyl-[acyl-carrier protein] <=> 3-Oxohexanoyl-[acp] + CO2 + Acyl-carrier protein (R04952, EC 2.3.1.179, 2.3.1.41). Catalysed by 3-oxoacyl-[acyl-carrier-protein] synthase I: C4375_06845; 3-oxoacyl-[acyl-carrier-protein] synthase II: fabF.
6) 3-Oxohexanoyl-[acp] <=> (3R)-3-Hydroxyhexanoyl-[acyl-carrier protein]. (3R)-3-Hydroxyhexanoyl-[acyl-carrier protein] + NADP+ <=> 3-Oxohexanoyl-[acp] + NADPH + H+ (R04953, EC 1.1.1.100). Catalysed by 3-oxoacyl-[acyl-carrier protein] reductase: fabG, C4375_00190, C4375_01945.
7) (3R)-3-Hydroxyhexanoyl-[acyl-carrier protein] <=> trans-Hex-2-enoyl-[acp]. (3R)-3-Hydroxyhexanoyl-[acyl-carrier protein] <=> trans-Hex-2-enoyl-[acp] + H2O (R04954, EC 4.2.1.59). Catalysed by 3-hydroxyacyl-[acyl-carrier protein] dehydratase / trans-2-decenoyl-[acyl-carrier protein] isomerase: C4375_06850; 3-hydroxyacyl-[acyl-carrier-protein] dehydratase: fabZ.
8) trans-Hex-2-enoyl-[acp] <=> Hexanoyl-[acp]. Hexanoyl-[acp] + NAD+ <=> trans-Hex-2-enoyl-[acp] + NADH + H+ (R04955, EC 1.3.1.9). Catalysed by enoyl-[acyl-carrier protein] reductase / trans-2-enoyl-CoA reductase (NAD+): C4375_12650.
9) Hexanoyl-[acp] + Malonyl-[acyl-carrier protein] <=> 3-Oxooctanoyl-[acp]. Hexanoyl-[acp] + Malonyl-[acyl-carrier protein] <=> 3-Oxooctanoyl-[acp] + CO2 + Acyl-carrier protein (R04957, EC 2.3.1.179, 2.3.1.41). Catalysed by 3-oxoacyl-[acyl-carrier-protein] synthase I: C4375_06845; 3-oxoacyl-[acyl-carrier-protein] synthase II: fabF.
10) 3-Oxooctanoyl-[acp] <=> (3R)-3-Hydroxyoctanoyl-[acyl-carrier protein]. (3R)-3-Hydroxyoctanoyl-[acyl-carrier protein] + NADP+ <=> 3-Oxooctanoyl-[acp] + NADPH + H+ (R04536, EC 1.1.1.100). Catalysed by 3-oxoacyl-[acyl-carrier protein] reductase: fabG, C4375_00190, C4375_01945.
11) (3R)-3-Hydroxyoctanoyl-[acyl-carrier protein] <=> trans-Oct-2-enoyl-[acp]. (3R)-3-Hydroxyoctanoyl-[acyl-carrier protein] <=> trans-Oct-2-enoyl-[acp] + H2O (R04537, EC 4.2.1.59). Catalysed by 3-hydroxyacyl-[acyl-carrier protein] dehydratase / trans-2-decenoyl-[acyl-carrier protein] isomerase: C4375_06850; 3-hydroxyacyl-[acyl-carrier-protein] dehydratase: fabZ.
12) trans-Oct-2-enoyl-[acp] <=> Octanoyl-[acp]. Octanoyl-[acp] + NAD+ <=> trans-Oct-2-enoyl-[acp] + NADH + H+ (R04958, EC 1.3.1.9). Catalysed by enoyl-[acyl-carrier protein] reductase / trans-2-enoyl-CoA reductase (NAD+): C4375_12650.
13) Octanoyl-[acp] + Malonyl-[acyl-carrier protein] <=> 3-Oxodecanoyl-[acp]. Octanoyl-[acp] + Malonyl-[acyl-carrier protein] <=> 3-Oxodecanoyl-[acp] + CO2 + Acyl-carrier protein (R04960, EC 2.3.1.179, 2.3.1.41). Catalysed by 3-oxoacyl-[acyl-carrier-protein] synthase I: C4375_06845; 3-oxoacyl-[acyl-carrier-protein] synthase II: fabF.
14) 3-Oxodecanoyl-[acp] <=> (3R)-3-Hydroxydecanoyl-[acyl-carrier protein]. (3R)-3-Hydroxydecanoyl-[acyl-carrier protein] + NADP+ <=> 3-Oxodecanoyl-[acp] + NADPH (R04534, EC 1.1.1.100). Catalysed by 3-oxoacyl-[acyl-carrier protein] reductase: fabG, C4375_00190, C4375_01945.
15) (3R)-3-Hydroxydecanoyl-[acyl-carrier protein] <=> trans-Dec-2-enoyl-[acp]. (3R)-3-Hydroxydecanoyl-[acyl-carrier protein] <=> trans-Dec-2-enoyl-[acp] + H2O (R04535, EC 4.2.1.59). Catalysed by 3-hydroxyacyl-[acyl-carrier protein] dehydratase / trans-2-decenoyl-[acyl-carrier protein] isomerase: C4375_06850; 3-hydroxyacyl-[acyl-carrier-protein] dehydratase: fabZ.
16) trans-Dec-2-enoyl-[acp] <=> Decanoyl-[acp]. Decanoyl-[acp] + NAD+ <=> trans-Dec-2-enoyl-[acp] + NADH + H+ (R04961, EC 1.3.1.9). Catalysed by enoyl-[acyl-carrier protein] reductase / trans-2-enoyl-CoA reductase (NAD+): C4375_12650.
17) Decanoyl-[acp] + Malonyl-[acyl-carrier protein] <=> 3-Oxododecanoyl-[acp]. Decanoyl-[acp] + Malonyl-[acyl-carrier protein] <=> 3-Oxododecanoyl-[acp] + CO2 + Acyl-carrier protein (R04963, EC 2.3.1.179, 2.3.1.41). Catalysed by 3-oxoacyl-[acyl-carrier-protein] synthase I: C4375_06845; 3-oxoacyl-[acyl-carrier-protein] synthase II: fabF.
18) 3-Oxododecanoyl-[acp] <=> (3R)-3-Hydroxydodecanoyl-[acyl-carrier protein]. (3R)-3-Hydroxydodecanoyl-[acyl-carrier protein] + NADP+ <=> 3-Oxododecanoyl-[acp] + NADPH + H+ (R04964, EC 1.1.1.100). Catalysed by 3-oxoacyl-[acyl-carrier protein] reductase: fabG, C4375_00190, C4375_01945.
19) (3R)-3-Hydroxydodecanoyl-[acyl-carrier protein] <=> trans-Dodec-2-enoyl-[acp]. (3R)-3-Hydroxydodecanoyl-[acyl-carrier protein] <=> trans-Dodec-2-enoyl-[acp] + H2O (R04965, EC 4.2.1.59). Catalysed by 3-hydroxyacyl-[acyl-carrier protein] dehydratase / trans-2-decenoyl-[acyl-carrier protein] isomerase: C4375_06850; 3-hydroxyacyl-[acyl-carrier-protein] dehydratase: fabZ.
20) trans-Dodec-2-enoyl-[acp] <=> Dodecanoyl-[acyl-carrier protein]. Dodecanoyl-[acyl-carrier protein] + NAD+ <=> trans-Dodec-2-enoyl-[acp] + NADH + H+ (R04724, EC 1.3.1.9). Catalysed by enoyl-[acyl-carrier protein] reductase / trans-2-enoyl-CoA reductase (NAD+): C4375_12650.
21) Dodecanoyl-[acyl-carrier protein] + Malonyl-[acyl-carrier protein] <=> 3-Oxotetradecanoyl-[acp]. Dodecanoyl-[acyl-carrier protein] + Malonyl-[acyl-carrier protein] <=> 3-Oxotetradecanoyl-[acp] + CO2 + Acyl-carrier protein (R04726, EC 2.3.1.179, 2.3.1.41). Catalysed by 3-oxoacyl-[acyl-carrier-protein] synthase I: C4375_06845; 3-oxoacyl-[acyl-carrier-protein] synthase II: fabF.
22) 3-Oxotetradecanoyl-[acp] <=> (3R)-3-Hydroxytetradecanoyl-[acyl-carrier protein]. (3R)-3-Hydroxytetradecanoyl-[acyl-carrier protein] + NADP+ <=> 3-Oxotetradecanoyl-[acp] + NADPH + H+ (R04566, EC 1.1.1.100). Catalysed by 3-oxoacyl-[acyl-carrier protein] reductase: fabG, C4375_00190, C4375_01945.
23) (3R)-3-Hydroxytetradecanoyl-[acyl-carrier protein] <=> trans-Tetradec-2-enoyl-[acp]. (3R)-3-Hydroxytetradecanoyl-[acyl-carrier protein] <=> trans-Tetradec-2-enoyl-[acp] + H2O (R04568, EC 4.2.1.59). Catalysed by 3-hydroxyacyl-[acyl-carrier protein] dehydratase / trans-2-decenoyl-[acyl-carrier protein] isomerase: C4375_06850; 3-hydroxyacyl-[acyl-carrier-protein] dehydratase: fabZ.
24) trans-Tetradec-2-enoyl-[acp] <=> Tetradecanoyl-[acp]. Tetradecanoyl-[acp] + NAD+ <=> trans-Tetradec-2-enoyl-[acp] + NADH + H+ (R04966, EC 1.3.1.9). Catalysed by enoyl-[acyl-carrier protein] reductase / trans-2-enoyl-CoA reductase (NAD+): C4375_12650.
25) Tetradecanoyl-[acp] + Malonyl-[acyl-carrier protein] <=> 3-Oxohexadecanoyl-[acp]. Tetradecanoyl-[acp] + Malonyl-[acyl-carrier protein] <=> 3-Oxohexadecanoyl-[acp] + CO2 + Acyl-carrier protein (R04968, EC 2.3.1.179, 2.3.1.41). Catalysed by 3-oxoacyl-[acyl-carrier-protein] synthase I: C4375_06845; 3-oxoacyl-[acyl-carrier-protein] synthase II: fabF.
26) 3-Oxohexadecanoyl-[acp] <=> (3R)-3-Hydroxypalmitoyl-[acyl-carrier protein]. (3R)-3-Hydroxypalmitoyl-[acyl-carrier protein] + NADP+ <=> 3-Oxohexadecanoyl-[acp] + NADPH + H+ (R04543, EC 1.1.1.100). Catalysed by 3-oxoacyl-[acyl-carrier protein] reductase: fabG, C4375_00190, C4375_01945.
27) (3R)-3-Hydroxypalmitoyl-[acyl-carrier protein] <=> trans-Hexadec-2-enoyl-[acp]. (3R)-3-Hydroxypalmitoyl-[acyl-carrier protein] <=> trans-Hexadec-2-enoyl-[acp] + H2O (R04544, EC 4.2.1.59). Catalysed by 3-hydroxyacyl-[acyl-carrier protein] dehydratase / trans-2-decenoyl-[acyl-carrier protein] isomerase: C4375_06850; 3-hydroxyacyl-[acyl-carrier-protein] dehydratase: fabZ.
28) trans-Hexadec-2-enoyl-[acp] <=> Hexadecanoyl-[acp]. Hexadecanoyl-[acp] + NAD+ <=> trans-Hexadec-2-enoyl-[acp] + NADH + H+ (R04969, EC 1.3.1.9). Catalysed by enoyl-[acyl-carrier protein] reductase / trans-2-enoyl-CoA reductase (NAD+): C4375_12650.

## Reaction sequence 2 (genes listed for only part of it)
1) GTP <=> Formamidopyrimidine nucleoside triphosphate. GTP + H2O <=> Formamidopyrimidine nucleoside triphosphate (R00428, EC 3.5.4.16). Catalysed by GTP cyclohydrolase IA: folE (C4375_15915).
2) Formamidopyrimidine nucleoside triphosphate <=> 2,5-Diaminopyrimidine nucleoside triphosphate. Formamidopyrimidine nucleoside triphosphate + H2O <=> 2,5-Diaminopyrimidine nucleoside triphosphate + Formate (R05046, EC 3.5.4.16). Catalysed by GTP cyclohydrolase IA: folE.
3) 2,5-Diaminopyrimidine nucleoside triphosphate <=> 2,5-Diamino-6-(5'-triphosphoryl-3',4'-trihydroxy-2'-oxopentyl)-amino-4-oxopyrimidine (R05048, EC 3.5.4.16). Catalysed by GTP cyclohydrolase IA: folE.
4) 2,5-Diamino-6-(5'-triphosphoryl-3',4'-trihydroxy-2'-oxopentyl)-amino-4-oxopyrimidine <=> 7,8-Dihydroneopterin 3'-triphosphate. 7,8-Dihydroneopterin 3'-triphosphate + H2O <=> 2,5-Diamino-6-(5'-triphosphoryl-3',4'-trihydroxy-2'-oxopentyl)-amino-4-oxopyrimidine (R04639, EC 3.5.4.16). Catalysed by GTP cyclohydrolase IA: folE.
5) 7,8-Dihydroneopterin 3'-triphosphate <=> Dihydroneopterin phosphate. Reaction R04638. No gene is listed for this step.
6) Dihydroneopterin phosphate <=> 7,8-Dihydroneopterin. Reaction R04621. No gene is listed for this step.
* Alternative to steps 5-6: 7,8-Dihydroneopterin 3'-triphosphate <=> 7,8-Dihydroneopterin. 7,8-Dihydroneopterin 3'-triphosphate + 3 H2O <=> 7,8-Dihydroneopterin + 3 Orthophosphate (R04620, EC 3.1.3.1). Catalysed by alkaline phosphatase D: C4375_07020.
7) 7,8-Dihydroneopterin <=> 6-(Hydroxymethyl)-7,8-dihydropterin. 7,8-Dihydroneopterin <=> Glycolaldehyde + 6-(Hydroxymethyl)-7,8-dihydropterin (R03504, EC 4.1.2.25). Catalysed by 7,8-dihydroneopterin aldolase/epimerase/oxygenase: folB (C4375_16880).
8) 6-(Hydroxymethyl)-7,8-dihydropterin <=> 6-Hydroxymethyl-7,8-dihydropterin diphosphate. ATP + 6-(Hydroxymethyl)-7,8-dihydropterin <=> AMP + 6-Hydroxymethyl-7,8-dihydropterin diphosphate (R03503, EC 2.7.6.3). Catalysed by 2-amino-4-hydroxy-6-hydroxymethyldihydropteridine diphosphokinase: folK (C4375_16875).
9) From the product of step 7: 6-(Hydroxymethyl)-7,8-dihydropterin <=> Dihydropteroate. 6-(Hydroxymethyl)-7,8-dihydropterin + 4-Aminobenzoate <=> Dihydropteroate + H2O (R03066, EC 2.5.1.15). Catalysed by dihydropteroate synthase: folP (C4375_16885).
10) From the product of step 8: 6-Hydroxymethyl-7,8-dihydropterin diphosphate <=> Dihydropteroate. 6-Hydroxymethyl-7,8-dihydropterin diphosphate + 4-Aminobenzoate <=> Diphosphate + Dihydropteroate (R03067, EC 2.5.1.15). Catalysed by dihydropteroate synthase: folP.
11) Dihydropteroate <=> Dihydrofolate. ATP + Dihydropteroate + L-Glutamate <=> ADP + Orthophosphate + Dihydrofolate (R02237, EC 6.3.2.12, 6.3.2.17). Catalysed by dihydrofolate synthase / folylpolyglutamate synthase: C4375_07265.
12) Dihydrofolate <=> Tetrahydrofolate. Tetrahydrofolate + NAD+ <=> Dihydrofolate + NADH + H+ (R00936, EC 1.5.1.3). Catalysed by dihydrofolate reductase: C4375_14905. Alternatively: Tetrahydrofolate + NADP+ <=> Dihydrofolate + NADPH + H+ (R00939, EC 1.5.1.3). Catalysed by dihydrofolate reductase: C4375_14905.

## Reaction sequence 3
1) beta-D-Glucose 6-phosphate <=> D-Glucono-1,5-lactone 6-phosphate. beta-D-Glucose 6-phosphate + NADP+ <=> D-Glucono-1,5-lactone 6-phosphate + NADPH + H+ (R02736, EC 1.1.1.363, 1.1.1.49). Catalysed by glucose-6-phosphate 1-dehydrogenase: zwf (C4375_03010). Alternatively: beta-D-Glucose 6-phosphate + NAD+ <=> D-Glucono-1,5-lactone 6-phosphate + NADH + H+ (R10907, EC 1.1.1.363). Catalysed by glucose-6-phosphate 1-dehydrogenase: zwf.
2) D-Glucono-1,5-lactone 6-phosphate <=> 6-Phospho-D-gluconate. D-Glucono-1,5-lactone 6-phosphate + H2O <=> 6-Phospho-D-gluconate (R02035, EC 3.1.1.31). Catalysed by 6-phosphogluconolactonase: pgl (C4375_03005).
3) 6-Phospho-D-gluconate <=> D-Ribulose 5-phosphate. 6-Phospho-D-gluconate + NADP+ <=> D-Ribulose 5-phosphate + CO2 + NADPH + H+ (R01528, EC 1.1.1.44). Catalysed by 6-phosphogluconate dehydrogenase: C4375_15820. Alternatively: 6-Phospho-D-gluconate + NAD+ <=> D-Ribulose 5-phosphate + CO2 + NADH + H+ (R10221, EC 1.1.1.343). Catalysed by 6-phosphogluconate dehydrogenase: C4375_15820.
4) D-Ribulose 5-phosphate <=> D-Xylulose 5-phosphate (R01529, EC 5.1.3.1). Catalysed by ribulose-phosphate 3-epimerase: C4375_15655.
5) From the product of step 3: D-Ribulose 5-phosphate <=> D-Ribose 5-phosphate. D-Ribose 5-phosphate <=> D-Ribulose 5-phosphate (R01056, EC 5.3.1.6). Catalysed by ribose 5-phosphate isomerase A: C4375_01095; ribose 5-phosphate isomerase B: C4375_14205.
6) D-Ribose 5-phosphate + D-Xylulose 5-phosphate <=> Sedoheptulose 7-phosphate + D-Glyceraldehyde 3-phosphate. Sedoheptulose 7-phosphate + D-Glyceraldehyde 3-phosphate <=> D-Ribose 5-phosphate + D-Xylulose 5-phosphate (R01641, EC 2.2.1.1). Catalysed by transketolase: C4375_02385, tkt (C4375_11325).
7) Sedoheptulose 7-phosphate + D-Glyceraldehyde 3-phosphate <=> D-Erythrose 4-phosphate + D-Fructose 6-phosphate (R08575, EC 2.2.1.2). Catalysed by transaldolase: fsa (C4375_03320).
8) D-Erythrose 4-phosphate + D-Xylulose 5-phosphate <=> D-Fructose 6-phosphate + D-Glyceraldehyde 3-phosphate. D-Fructose 6-phosphate + D-Glyceraldehyde 3-phosphate <=> D-Erythrose 4-phosphate + D-Xylulose 5-phosphate (R01067, EC 2.2.1.1). Catalysed by transketolase: C4375_02385, tkt.
9) D-Fructose 6-phosphate <=> alpha-D-Glucose 6-phosphate. alpha-D-Glucose 6-phosphate <=> D-Fructose 6-phosphate (R13199, EC 5.3.1.9). Catalysed by glucose-6-phosphate isomerase: C4375_17115.
10) alpha-D-Glucose 6-phosphate <=> beta-D-Glucose 6-phosphate (R02739, EC 5.3.1.9). Catalysed by glucose-6-phosphate isomerase: C4375_17115.

## Reaction sequence 4
1) Acetyl-CoA + Oxaloacetate <=> Citrate. Citrate + CoA <=> Acetyl-CoA + H2O + Oxaloacetate (R00351, EC 2.3.3.1, 2.3.3.5). Catalysed by citrate synthase: C4375_02990, C4375_02995, gltA (C4375_18055); 2-methylcitrate synthase: C4375_05945.
2) Citrate <=> Isocitrate. Citrate <=> cis-Aconitate + H2O (R01325, EC 4.2.1.3). Catalysed by aconitate hydratase: acnA (C4375_08130). Then: Isocitrate <=> cis-Aconitate + H2O (R01900, EC 4.2.1.3). Catalysed by aconitate hydratase: acnA. Alternatively: Citrate <=> Isocitrate (R01324, EC 4.2.1.3). Catalysed by aconitate hydratase: acnA.
3) Isocitrate <=> 2-Oxoglutarate. Isocitrate + NADP+ <=> Oxalosuccinate + NADPH + H+ (R01899, EC 1.1.1.42). Catalysed by isocitrate dehydrogenase: C4375_15485. Then: Oxalosuccinate <=> 2-Oxoglutarate + CO2 (R00268, EC 1.1.1.42). Catalysed by isocitrate dehydrogenase: C4375_15485. Alternatively: Isocitrate + NADP+ <=> 2-Oxoglutarate + CO2 + NADPH + H+ (R00267, EC 1.1.1.42). Catalysed by isocitrate dehydrogenase: C4375_15485.
4) 2-Oxoglutarate + Enzyme N6-(lipoyl)lysine => [Dihydrolipoyllysine-residue succinyltransferase] S-succinyldihydrolipoyllysine. 2-Oxoglutarate + Thiamin diphosphate <=> 3-Carboxy-1-hydroxypropyl-ThPP + CO2 (R00621, EC 1.2.4.2). Catalysed by 2-oxoglutarate dehydrogenase E1 component: sucA (C4375_12770). Then: 3-Carboxy-1-hydroxypropyl-ThPP + Enzyme N6-(lipoyl)lysine <=> [Dihydrolipoyllysine-residue succinyltransferase] S-succinyldihydrolipoyllysine + Thiamin diphosphate (R03316, EC 1.2.4.2). Catalysed by 2-oxoglutarate dehydrogenase E1 component: sucA. Alternatively: 2-Oxoglutarate + Enzyme N6-(lipoyl)lysine <=> [Dihydrolipoyllysine-residue succinyltransferase] S-succinyldihydrolipoyllysine + CO2 (R01700, EC 1.2.4.2). Catalysed by 2-oxoglutarate dehydrogenase E1 component: sucA.
5) [Dihydrolipoyllysine-residue succinyltransferase] S-succinyldihydrolipoyllysine => Succinyl-CoA + Enzyme N6-(dihydrolipoyl)lysine. Succinyl-CoA + Enzyme N6-(dihydrolipoyl)lysine <=> CoA + [Dihydrolipoyllysine-residue succinyltransferase] S-succinyldihydrolipoyllysine (R02570, EC 2.3.1.61). Catalysed by 2-oxoglutarate dehydrogenase E2 component (dihydrolipoamide succinyltransferase): C4375_12775.
6) Enzyme N6-(dihydrolipoyl)lysine <=> Enzyme N6-(lipoyl)lysine. Enzyme N6-(dihydrolipoyl)lysine + NAD+ <=> Enzyme N6-(lipoyl)lysine + NADH + H+ (R07618, EC 1.8.1.4). Catalysed by dihydrolipoyl dehydrogenase: C4375_12795, lpdA (C4375_17730).
7) Succinyl-CoA <=> Succinate. ATP + Succinate + CoA <=> ADP + Orthophosphate + Succinyl-CoA (R00405, EC 6.2.1.5). Catalysed by succinyl-CoA synthetase alpha subunit: C4375_12765; succinyl-CoA synthetase beta subunit: C4375_12755.
8) Succinate <=> Fumarate. Quinone + Succinate <=> Hydroquinone + Fumarate (R02164, EC 1.3.5.1). Catalysed by succinate dehydrogenase flavoprotein subunit: C4375_08285; succinate dehydrogenase iron-sulfur subunit: C4375_08300; succinate dehydrogenase cytochrome b subunit: sdhC (C4375_08275); succinate dehydrogenase membrane anchor subunit: sdhD (C4375_08280).
9) Fumarate <=> (S)-Malate. (S)-Malate <=> Fumarate + H2O (R01082, EC 4.2.1.2). Catalysed by fumarate hydratase, class II: fumC (C4375_09045).
10) (S)-Malate <=> Oxaloacetate. (S)-Malate + NAD+ <=> Oxaloacetate + NADH + H+ (R00342, EC 1.1.1.37). Catalysed by malate dehydrogenase: mdh (C4375_12750).

## Reaction sequence 5
1) Pyruvate <=> (S)-2-Acetolactate. (S)-2-Acetolactate + CO2 <=> 2 Pyruvate (R00226, EC 2.2.1.6). Catalysed by acetolactate synthase I/II/III large subunit: C4375_05500, C4375_10580, C4375_14960; acetolactate synthase I/III small subunit: C4375_14965.
2) (S)-2-Acetolactate <=> 3-Hydroxy-3-methyl-2-oxobutanoic acid (R05071, EC 1.1.1.86). Catalysed by ketol-acid reductoisomerase: C4375_15010.
3) 3-Hydroxy-3-methyl-2-oxobutanoic acid => (R)-2,3-Dihydroxy-3-methylbutanoate. (R)-2,3-Dihydroxy-3-methylbutanoate + NADP+ <=> 3-Hydroxy-3-methyl-2-oxobutanoic acid + NADPH + H+ (R04440, EC 1.1.1.86). Catalysed by ketol-acid reductoisomerase: C4375_15010.
* Alternative to steps 2-3: (S)-2-Acetolactate => (R)-2,3-Dihydroxy-3-methylbutanoate. (R)-2,3-Dihydroxy-3-methylbutanoate + NADP+ <=> (S)-2-Acetolactate + NADPH + H+ (R04439, EC 1.1.1.86). Catalysed by ketol-acid reductoisomerase: C4375_15010.
4) (R)-2,3-Dihydroxy-3-methylbutanoate <=> 3-Methyl-2-oxobutanoic acid. (R)-2,3-Dihydroxy-3-methylbutanoate <=> 3-Methyl-2-oxobutanoic acid + H2O (R04441, EC 4.2.1.9). Catalysed by dihydroxy-acid dehydratase: C4375_09610.
5) 3-Methyl-2-oxobutanoic acid <=> L-Valine. L-Valine + 2-Oxoglutarate <=> 3-Methyl-2-oxobutanoic acid + L-Glutamate (R01214, EC 2.6.1.42). Catalysed by branched-chain amino acid aminotransferase: C4375_13505.
6) New starting compound: 2-Oxobutanoate <=> (S)-2-Aceto-2-hydroxybutanoate. Pyruvate + 2-Oxobutanoate <=> (S)-2-Aceto-2-hydroxybutanoate + CO2 (R08648, EC 2.2.1.6). Catalysed by acetolactate synthase I/II/III large subunit: C4375_05500, C4375_10580, C4375_14960; acetolactate synthase I/III small subunit: C4375_14965.
7) (S)-2-Aceto-2-hydroxybutanoate <=> (R)-3-Hydroxy-3-methyl-2-oxopentanoate (R05069, EC 1.1.1.86). Catalysed by ketol-acid reductoisomerase: C4375_15010.
8) (R)-3-Hydroxy-3-methyl-2-oxopentanoate => (R)-2,3-Dihydroxy-3-methylpentanoate. (R)-2,3-Dihydroxy-3-methylpentanoate + NADP+ <=> (R)-3-Hydroxy-3-methyl-2-oxopentanoate + NADPH + H+ (R05068, EC 1.1.1.86). Catalysed by ketol-acid reductoisomerase: C4375_15010.
9) (R)-2,3-Dihydroxy-3-methylpentanoate <=> (S)-3-Methyl-2-oxopentanoic acid. (R)-2,3-Dihydroxy-3-methylpentanoate <=> (S)-3-Methyl-2-oxopentanoic acid + H2O (R05070, EC 4.2.1.9). Catalysed by dihydroxy-acid dehydratase: C4375_09610.
10) (S)-3-Methyl-2-oxopentanoic acid <=> L-Isoleucine. L-Isoleucine + 2-Oxoglutarate <=> (S)-3-Methyl-2-oxopentanoic acid + L-Glutamate (R02199, EC 2.6.1.42). Catalysed by branched-chain amino acid aminotransferase: C4375_13505.

## Reaction sequence 6
1) 5-Phospho-alpha-D-ribose 1-diphosphate + L-Glutamine <=> 5-Phosphoribosylamine. 5-Phosphoribosylamine + Diphosphate + L-Glutamate <=> L-Glutamine + 5-Phospho-alpha-D-ribose 1-diphosphate + H2O (R01072, EC 2.4.2.14). Catalysed by amidophosphoribosyltransferase: C4375_00070.
2) 5-Phosphoribosylamine <=> 5'-Phosphoribosylglycinamide. ATP + 5-Phosphoribosylamine + Glycine <=> ADP + Orthophosphate + 5'-Phosphoribosylglycinamide (R04144, EC 6.3.4.13). Catalysed by phosphoribosylamine---glycine ligase: C4375_02940.
3) 5'-Phosphoribosylglycinamide <=> 5'-Phosphoribosyl-N-formylglycinamide. 10-Formyltetrahydrofolate + 5'-Phosphoribosylglycinamide <=> Tetrahydrofolate + 5'-Phosphoribosyl-N-formylglycinamide (R04325, EC 2.1.2.2). Catalysed by phosphoribosylglycinamide formyltransferase 1: C4375_17635.
4) 5'-Phosphoribosyl-N-formylglycinamide <=> 2-(Formamido)-N1-(5'-phosphoribosyl)acetamidine. ATP + 5'-Phosphoribosyl-N-formylglycinamide + L-Glutamine + H2O <=> ADP + Orthophosphate + 2-(Formamido)-N1-(5'-phosphoribosyl)acetamidine + L-Glutamate (R04463, EC 6.3.5.3). Catalysed by phosphoribosylformylglycinamidine synthase subunit PurS: C4375_15615; phosphoribosylformylglycinamidine synthase subunit PurQ / glutaminase: C4375_15605; phosphoribosylformylglycinamidine synthase subunit PurL: C4375_15595.
5) 2-(Formamido)-N1-(5'-phosphoribosyl)acetamidine <=> Aminoimidazole ribotide. ATP + 2-(Formamido)-N1-(5'-phosphoribosyl)acetamidine <=> ADP + Orthophosphate + Aminoimidazole ribotide (R04208, EC 6.3.3.1). Catalysed by phosphoribosylformylglycinamidine cyclo-ligase: C4375_17640.
6) Aminoimidazole ribotide <=> 5-Carboxyamino-1-(5-phospho-D-ribosyl)imidazole. ATP + Aminoimidazole ribotide + HCO3- <=> ADP + Orthophosphate + 5-Carboxyamino-1-(5-phospho-D-ribosyl)imidazole (R07404, EC 6.3.4.18). Catalysed by 5-(carboxyamino)imidazole ribonucleotide synthase: C4375_10705.
7) 5-Carboxyamino-1-(5-phospho-D-ribosyl)imidazole <=> 1-(5-Phospho-D-ribosyl)-5-amino-4-imidazolecarboxylate (R07405, EC 5.4.99.18). Catalysed by 5-(carboxyamino)imidazole ribonucleotide mutase: purE (C4375_10700).
8) 1-(5-Phospho-D-ribosyl)-5-amino-4-imidazolecarboxylate <=> 1-(5'-Phosphoribosyl)-5-amino-4-(N-succinocarboxamide)-imidazole. ATP + 1-(5-Phospho-D-ribosyl)-5-amino-4-imidazolecarboxylate + L-Aspartate <=> ADP + Orthophosphate + 1-(5'-Phosphoribosyl)-5-amino-4-(N-succinocarboxamide)-imidazole (R04591, EC 6.3.2.6). Catalysed by phosphoribosylaminoimidazole-succinocarboxamide synthase: C4375_15620.
9) 1-(5'-Phosphoribosyl)-5-amino-4-(N-succinocarboxamide)-imidazole <=> 1-(5'-Phosphoribosyl)-5-amino-4-imidazolecarboxamide. 1-(5'-Phosphoribosyl)-5-amino-4-(N-succinocarboxamide)-imidazole <=> Fumarate + 1-(5'-Phosphoribosyl)-5-amino-4-imidazolecarboxamide (R04559, EC 4.3.2.2). Catalysed by adenylosuccinate lyase: C4375_15650.
10) 1-(5'-Phosphoribosyl)-5-amino-4-imidazolecarboxamide <=> 1-(5'-Phosphoribosyl)-5-formamido-4-imidazolecarboxamide. 10-Formyltetrahydrofolate + 1-(5'-Phosphoribosyl)-5-amino-4-imidazolecarboxamide <=> Tetrahydrofolate + 1-(5'-Phosphoribosyl)-5-formamido-4-imidazolecarboxamide (R04560, EC 2.1.2.3). Catalysed by phosphoribosylaminoimidazolecarboxamide formyltransferase / IMP cyclohydrolase: purH (C4375_08080).
11) 1-(5'-Phosphoribosyl)-5-formamido-4-imidazolecarboxamide <=> IMP. IMP + H2O <=> 1-(5'-Phosphoribosyl)-5-formamido-4-imidazolecarboxamide (R01127, EC 3.5.4.10). Catalysed by phosphoribosylaminoimidazolecarboxamide formyltransferase / IMP cyclohydrolase: purH.

## Reaction sequence 7
1) Uroporphyrinogen III <=> Precorrin 2. 2 S-Adenosyl-L-methionine + Uroporphyrinogen III <=> 2 S-Adenosyl-L-homocysteine + Precorrin 2 (R03194, EC 2.1.1.107). Catalysed by uroporphyrin-III C-methyltransferase / precorrin-2 dehydrogenase / sirohydrochlorin ferrochelatase: cobA (C4375_01590), cobA (C4375_15170); uroporphyrin-III C-methyltransferase: cobA (C4375_03040).
2) Precorrin 2 <=> Precorrin 3A. S-Adenosyl-L-methionine + Precorrin 2 <=> S-Adenosyl-L-homocysteine + Precorrin 3A + H+ (R03948, EC 2.1.1.130). Catalysed by precorrin-2/cobalt-factor-2 C20-methyltransferase: C4375_01925.
3) Precorrin 3A <=> Precorrin 3B. Precorrin 3A + Oxygen + NADH + H+ <=> Precorrin 3B + NAD+ + H2O (R05217, EC 1.14.13.83). Catalysed by precorrin-3B synthase: cobG (C4375_01915).
4) Precorrin 3B <=> Precorrin 4. S-Adenosyl-L-methionine + Precorrin 3B <=> S-Adenosyl-L-homocysteine + Precorrin 4 (R05180, EC 2.1.1.131). Catalysed by precorrin-3B C17-methyltransferase / cobalt-factor III methyltransferase: C4375_01930.
5) Precorrin 4 <=> Precorrin 5. S-Adenosyl-L-methionine + Precorrin 4 <=> S-Adenosyl-L-homocysteine + Precorrin 5 (R05181, EC 2.1.1.133). Catalysed by precorrin-4/cobalt-precorrin-4 C11-methyltransferase: cobM (C4375_01940).
6) Precorrin 5 <=> Precorrin 6X. Precorrin 6X + Acetate + S-Adenosyl-L-homocysteine <=> Precorrin 5 + S-Adenosyl-L-methionine + H2O (R05219, EC 2.1.1.152). Catalysed by precorrin-6A synthase: C4375_01910.
7) Precorrin 6X <=> Precorrin 6Y. Precorrin 6Y + NADP+ <=> Precorrin 6X + NADPH + H+ (R05150, EC 1.3.1.54). Catalysed by precorrin-6A/cobalt-precorrin-6A reductase: C4375_03045.
8) Precorrin 6Y <=> Precorrin 8X. 2 S-Adenosyl-L-methionine + Precorrin 6Y <=> 2 S-Adenosyl-L-homocysteine + Precorrin 8X + CO2 (R05149, EC 2.1.1.132). Catalysed by precorrin-6B C5,15-methyltransferase / cobalt-precorrin-6B C5,C15-methyltransferase: C4375_01935.
9) Precorrin 8X <=> Hydrogenobyrinate (R05177, EC 5.4.99.61). Catalysed by precorrin-8X/cobalt-precorrin-8 methylmutase: C4375_01920.
10) Hydrogenobyrinate <=> Hydrogenobyrinate a,c diamide. Hydrogenobyrinate + 2 L-Glutamine + 2 ATP + 2 H2O <=> Hydrogenobyrinate a,c diamide + 2 Orthophosphate + 2 L-Glutamate + 2 ADP (R05224, EC 6.3.5.9). Catalysed by cobyrinic acid a,c-diamide synthase: C4375_03035.
11) Hydrogenobyrinate a,c diamide <=> Cob(II)yrinate a,c diamide. Hydrogenobyrinate a,c diamide + Cobalt ion + ATP + H2O <=> Cob(II)yrinate a,c diamide + Orthophosphate + ADP + H+ (R05227, EC 6.6.1.2). Catalysed by cobaltochelatase CobN: C4375_03070; cobaltochelatase CobS: cobS (C4375_09505); cobaltochelatase CobT: cobT (C4375_09510).

## Reaction sequence 8
1) L-Aspartate <=> 4-Phospho-L-aspartate. ATP + L-Aspartate <=> ADP + 4-Phospho-L-aspartate (R00480, EC 2.7.2.4). Catalysed by aspartate kinase: C4375_09650, C4375_19445.
2) 4-Phospho-L-aspartate <=> L-Aspartate 4-semialdehyde. L-Aspartate 4-semialdehyde + Orthophosphate + NADP+ <=> 4-Phospho-L-aspartate + NADPH + H+ (R02291, EC 1.2.1.11). Catalysed by aspartate-semialdehyde dehydrogenase: C4375_08235.
3) L-Aspartate 4-semialdehyde <=> (2S,4S)-4-Hydroxy-2,3,4,5-tetrahydrodipicolinate. L-Aspartate 4-semialdehyde + Pyruvate <=> (2S,4S)-4-Hydroxy-2,3,4,5-tetrahydrodipicolinate + H2O (R10147, EC 4.3.3.7). Catalysed by 4-hydroxy-tetrahydrodipicolinate synthase: C4375_04890, C4375_16465, C4375_19360.
4) (2S,4S)-4-Hydroxy-2,3,4,5-tetrahydrodipicolinate <=> 2,3,4,5-Tetrahydrodipicolinate. 2,3,4,5-Tetrahydrodipicolinate + NAD+ + H2O <=> (2S,4S)-4-Hydroxy-2,3,4,5-tetrahydrodipicolinate + NADH + H+ (R04198, EC 1.17.1.8). Catalysed by 4-hydroxy-tetrahydrodipicolinate reductase: C4375_07850. Alternatively: 2,3,4,5-Tetrahydrodipicolinate + NADP+ + H2O <=> (2S,4S)-4-Hydroxy-2,3,4,5-tetrahydrodipicolinate + NADPH + H+ (R04199, EC 1.17.1.8). Catalysed by 4-hydroxy-tetrahydrodipicolinate reductase: C4375_07850.
5) 2,3,4,5-Tetrahydrodipicolinate <=> N-Succinyl-2-L-amino-6-oxoheptanedioate. Succinyl-CoA + 2,3,4,5-Tetrahydrodipicolinate + H2O <=> CoA + N-Succinyl-2-L-amino-6-oxoheptanedioate (R04365, EC 2.3.1.117). Catalysed by 2,3,4,5-tetrahydropyridine-2,6-dicarboxylate N-succinyltransferase: dapD (C4375_04405).
6) N-Succinyl-2-L-amino-6-oxoheptanedioate <=> N-Succinyl-LL-2,6-diaminoheptanedioate. N-Succinyl-LL-2,6-diaminoheptanedioate + 2-Oxoglutarate <=> N-Succinyl-2-L-amino-6-oxoheptanedioate + L-Glutamate (R04475, EC 2.6.1.17). Catalysed by acetylornithine/N-succinyldiaminopimelate aminotransferase: C4375_05170.
7) N-Succinyl-LL-2,6-diaminoheptanedioate <=> LL-2,6-Diaminoheptanedioate. N-Succinyl-LL-2,6-diaminoheptanedioate + H2O <=> Succinate + LL-2,6-Diaminoheptanedioate (R02734, EC 3.5.1.18). Catalysed by succinyl-diaminopimelate desuccinylase: C4375_04395.
8) LL-2,6-Diaminoheptanedioate <=> meso-2,6-Diaminoheptanedioate (R02735, EC 5.1.1.7). Catalysed by diaminopimelate epimerase: C4375_09265.
9) meso-2,6-Diaminoheptanedioate <=> L-Lysine. meso-2,6-Diaminoheptanedioate <=> L-Lysine + CO2 (R00451, EC 4.1.1.20). Catalysed by diaminopimelate decarboxylase: lysA (C4375_09125).

## Reaction sequence 9
1) ADP <=> dADP. dADP + Thioredoxin disulfide + H2O <=> Thioredoxin + ADP (R02017, EC 1.17.4.1). Catalysed by ribonucleoside-diphosphate reductase alpha chain: C4375_00825; ribonucleoside-diphosphate reductase beta chain: nrdF (C4375_00820).
2) dADP <=> dATP. ATP + dADP <=> ADP + dATP (R01137, EC 2.7.4.6). Catalysed by nucleoside-diphosphate kinase: C4375_19515.
3) New starting compound: GDP <=> dGDP. dGDP + Thioredoxin disulfide + H2O <=> GDP + Thioredoxin (R02019, EC 1.17.4.1). Catalysed by ribonucleoside-diphosphate reductase alpha chain: C4375_00825; ribonucleoside-diphosphate reductase beta chain: nrdF.
4) dGDP <=> dGTP. ATP + dGDP <=> ADP + dGTP (R01857, EC 2.7.4.6). Catalysed by nucleoside-diphosphate kinase: C4375_19515.
5) New starting compound: CDP <=> dCDP. dCDP + Thioredoxin disulfide + H2O <=> Thioredoxin + CDP (R02024, EC 1.17.4.1). Catalysed by ribonucleoside-diphosphate reductase alpha chain: C4375_00825; ribonucleoside-diphosphate reductase beta chain: nrdF.
6) dCDP <=> dCTP. ATP + dCDP <=> ADP + dCTP (R02326, EC 2.7.4.6). Catalysed by nucleoside-diphosphate kinase: C4375_19515.
7) New starting compound: UDP <=> dUDP. dUDP + Thioredoxin disulfide + H2O <=> Thioredoxin + UDP (R02018, EC 1.17.4.1). Catalysed by ribonucleoside-diphosphate reductase alpha chain: C4375_00825; ribonucleoside-diphosphate reductase beta chain: nrdF.

This pathway is Metabolic pathways - Devosia sp. I507.
KEGG pathway dei01100
Class: Pathway map
